Vitamin E metabolism in Homo sapiens
Subsystem of blankName (saracardoso/Metabolic_Models), a genome-scale metabolic model of Homo sapiens. It holds 45 reactions and 55 genes.

1. MAR06426, EC 1.14.13.30
   alpha-tocotrienol + H+ + NADPH + O2 -> 13-hydroxy-alpha-tocotrienol + H2O + NADP+  (cytosol)
   Genes: CYP4F11 or CYP4F22 or CYP4F2 or CYP4F8 or CYP4F3
   Evidence: PMID 11997390, 10191290, 12368403, 11997390, 10191290, 12368403

2. MAR06428, EC 1.14.13.30
   13-hydroxy-alpha-tocotrienol + H+ + 2 NADPH + 2 O2 -> 13-carboxy-alpha-tocotrienol + 3 H2O + 2 NADP+  (cytosol)
   Genes: CYP4F11 or CYP4F22 or CYP4F2 or CYP4F8 or CYP4F3
   Evidence: PMID 10191290, 11997390, 12368403, 11997390, 12368403, 10191290

3. MAR06427, EC 1.14.13.30
   alpha-tocotrienol + H+ + NADPH + O2 -> 13-hydroxy-alpha-tocotrienol + H2O + NADP+  (endoplasmic reticulum)
   Genes: CYP4F11 or CYP4F22 or CYP4F2 or CYP4F8 or CYP4F3
   Evidence: PMID 11997390, 10191290, 12368403, 11997390, 10191290, 12368403 Closed in the default model.

4. MAR06429, EC 1.14.13.30
   13-hydroxy-alpha-tocotrienol + H+ + 2 NADPH + 2 O2 -> 13-carboxy-alpha-tocotrienol + 3 H2O + 2 NADP+  (endoplasmic reticulum)
   Genes: CYP4F11 or CYP4F22 or CYP4F2 or CYP4F8 or CYP4F3
   Evidence: PMID 10191290, 11997390, 12368403, 11997390, 12368403, 10191290 Closed in the default model.

5. MAR06432, EC 1.1.1.35, 1.3.3.6, 2.3.1.154, 2.3.1.16, 3.1.2.2, 4.2.1.17, 5.1.99.4, 6.2.1.-
   13-carboxy-alpha-tocotrienol + ATP + CoA + 2 H2O + NAD+ -> 11-carboxy-alpha-tocotrienol + AMP + 2 H+ + NADH + PPi + propanoyl-CoA  (mitochondria)
   Genes: ACAA1 or HSD17B10 or HADHA or ACOX3 or ACOT7 or ACOT8 or ACOT2 or ECHS1 or SLC27A1 or HSD17B4 or BAAT or HADHB or HADH or SLC27A2 or SLC27A3 or AASDH or ACOX1 or ACSF2 or SLC27A4 or ACAA2 or ACSF3 or ACOT4 or ACOT1 or AMACR

6. MAR06433, EC 1.1.1.35, 1.3.1.34, 1.3.3.6, 2.3.1.16, 3.1.2.2, 3.1.2.27, 4.2.1.17, 5.1.99.4, 5.3.3.8, 6.2.1.-
   11-carboxy-alpha-tocotrienol + ATP + CoA + 2 H2O + NAD+ + O2 -> 9-carboxy-alpha-tocotrienol + acetyl-CoA + AMP + 2 H+ + H2O2 + NADH + PPi  (mitochondria)
   Genes: ACAA1 or HSD17B10 or HADHA or ACOX3 or ACOT7 or ACOT8 or DECR1 or ACOT2 or ECHS1 or SLC27A1 or HSD17B4 or BAAT or HADHB or HADH or SLC27A2 or SLC27A3 or AASDH or ACOX1 or ACSF2 or SLC27A4 or ACAA2 or ECI1 or ACSF3 or ACOT4 or ACOT1 or ECI2 or AMACR or DECR2

7. MAR06434
   9-carboxy-alpha-tocotrienol + ATP + CoA + 2 H2O + NAD+ -> 7-carboxy-alpha-tocotrienol + AMP + 2 H+ + NADH + PPi + propanoyl-CoA  (mitochondria)

8. MAR06435, EC 1.1.1.35, 1.3.1.34, 1.3.3.6, 2.3.1.16, 3.1.2.2, 3.1.2.27, 4.2.1.17, 5.1.99.4, 5.3.3.8, 6.2.1.-
   7-carboxy-alpha-tocotrienol + ATP + CoA + 2 H2O + O2 -> 5-carboxy-alpha-chromanol + acetyl-CoA + AMP + H+ + H2O2 + PPi  (mitochondria)
   Genes: ACAA1 or HSD17B10 or HADHA or ACOX3 or ACOT7 or ACOT8 or DECR1 or ACOT2 or ECHS1 or SLC27A1 or HSD17B4 or BAAT or HADHB or HADH or SLC27A2 or SLC27A3 or AASDH or ACOX1 or ACSF2 or SLC27A4 or ACAA2 or ECI1 or ACSF3 or ACOT4 or ACOT1 or ECI2 or AMACR or DECR2

9. MAR06436, EC 1.1.1.35, 1.3.3.6, 2.3.1.154, 2.3.1.16, 3.1.2.2, 4.2.1.17, 5.1.99.4, 6.2.1.-
   5-carboxy-alpha-chromanol + ATP + CoA + 2 H2O + NAD+ + O2 -> 3-carboxy-alpha-chromanol + AMP + 2 H+ + H2O2 + NADH + PPi + propanoyl-CoA  (mitochondria)
   Genes: ACAA1 or HSD17B10 or HADHA or ACOX3 or ACOT7 or ACOT8 or ACOT2 or ECHS1 or SLC27A1 or HSD17B4 or BAAT or HADHB or HADH or SLC27A2 or SLC27A3 or AASDH or ACOX1 or ACSF2 or SLC27A4 or ACAA2 or ACSF3 or ACOT4 or ACOT1 or AMACR

10. MAR06441, EC 1.14.13.30
   gamma-tocotrienol + H+ + NADPH + O2 -> 13-hydroxy-gamma-tocotrienol + H2O + NADP+  (cytosol)
   Genes: CYP4F11 or CYP4F22 or CYP4F2 or CYP4F8 or CYP4F3
   Evidence: PMID 11997390, 10191290, 12368403, 11997390, 10191290, 12368403

11. MAR06443, EC 1.14.13.30
   13-hydroxy-gamma-tocotrienol + H+ + 2 NADPH + 2 O2 -> 13-carboxy-gamma-tocotrienol + 3 H2O + 2 NADP+  (cytosol)
   Genes: CYP4F11 or CYP4F22 or CYP4F2 or CYP4F8 or CYP4F3
   Evidence: PMID 11997390, 10191290, 12368403, 11997390, 10191290, 12368403

12. MAR06442, EC 1.14.13.30
   gamma-tocotrienol + H+ + NADPH + O2 -> 13-hydroxy-gamma-tocotrienol + H2O + NADP+  (endoplasmic reticulum)
   Genes: CYP4F11 or CYP4F22 or CYP4F2 or CYP4F8 or CYP4F3
   Evidence: PMID 11997390, 10191290, 12368403, 11997390, 10191290, 12368403 Closed in the default model.

13. MAR06444, EC 1.14.13.30
   13-hydroxy-gamma-tocotrienol + H+ + 2 NADPH + 2 O2 -> 13-carboxy-gamma-tocotrienol + 3 H2O + 2 NADP+  (endoplasmic reticulum)
   Genes: CYP4F11 or CYP4F22 or CYP4F2 or CYP4F8 or CYP4F3
   Evidence: PMID 11997390, 10191290, 12368403, 11997390, 10191290, 12368403 Closed in the default model.

14. MAR06447
   13-carboxy-gamma-tocotrienol + ATP + CoA + 2 H2O + NAD+ -> 11-carboxy-gamma-tocotrienol + AMP + 2 H+ + NADH + PPi + propanoyl-CoA  (mitochondria)

15. MAR06448, EC 1.1.1.35, 1.3.1.34, 1.3.3.6, 2.3.1.16, 3.1.2.2, 3.1.2.27, 4.2.1.17, 5.1.99.4, 5.3.3.8, 6.2.1.-
   11-carboxy-gamma-tocotrienol + ATP + CoA + 2 H2O + NAD+ + O2 -> 9-carboxy-gamma-tocotrienol + acetyl-CoA + AMP + 2 H+ + H2O2 + NADH + PPi  (mitochondria)
   Genes: ACAA1 or HSD17B10 or HADHA or ACOX3 or ACOT7 or ACOT8 or DECR1 or ACOT2 or ECHS1 or SLC27A1 or HSD17B4 or BAAT or HADHB or HADH or SLC27A2 or SLC27A3 or AASDH or ACOX1 or ACSF2 or SLC27A4 or ACAA2 or ECI1 or ACSF3 or ACOT4 or ACOT1 or ECI2 or AMACR or DECR2

16. MAR06450, EC 1.1.1.35, 1.3.3.6, 2.3.1.154, 2.3.1.16, 3.1.2.2, 4.2.1.17, 5.1.99.4, 6.2.1.-
   9-carboxy-gamma-tocotrienol + ATP + CoA + 2 H2O + NAD+ -> 7-carboxy-gamma-tocotrienol + AMP + 2 H+ + NADH + PPi + propanoyl-CoA  (mitochondria)
   Genes: ACAA1 or HSD17B10 or HADHA or ACOX3 or ACOT7 or ACOT8 or ACOT2 or ECHS1 or SLC27A1 or HSD17B4 or BAAT or HADHB or HADH or SLC27A2 or SLC27A3 or AASDH or ACOX1 or ACSF2 or SLC27A4 or ACAA2 or ACSF3 or ACOT4 or ACOT1 or AMACR

17. MAR06451, EC 1.1.1.35, 1.3.1.34, 1.3.3.6, 2.3.1.16, 3.1.2.2, 3.1.2.27, 4.2.1.17, 5.1.99.4, 5.3.3.8, 6.2.1.-
   7-carboxy-gamma-tocotrienol + ATP + CoA + 2 H2O + O2 -> 5-carboxy-gamma-chromanol + acetyl-CoA + AMP + H+ + H2O2 + PPi  (mitochondria)
   Genes: ACAA1 or HSD17B10 or HADHA or ACOX3 or ACOT7 or ACOT8 or DECR1 or ACOT2 or ECHS1 or SLC27A1 or HSD17B4 or BAAT or HADHB or HADH or SLC27A2 or SLC27A3 or AASDH or ACOX1 or ACSF2 or SLC27A4 or ACAA2 or ECI1 or ACSF3 or ACOT4 or ACOT1 or ECI2 or AMACR or DECR2

18. MAR06453, EC 1.1.1.35, 1.3.3.6, 2.3.1.154, 2.3.1.16, 3.1.2.2, 4.2.1.17, 5.1.99.4, 6.2.1.-
   5-carboxy-gamma-chromanol + ATP + CoA + 2 H2O + NAD+ + O2 -> AMP + gamma-carboxyethyl-hydroxychroman + 2 H+ + H2O2 + NADH + PPi + propanoyl-CoA  (mitochondria)
   Genes: ACAA1 or HSD17B10 or HADHA or ACOX3 or ACOT7 or ACOT8 or ACOT2 or ECHS1 or SLC27A1 or HSD17B4 or BAAT or HADHB or HADH or SLC27A2 or SLC27A3 or AASDH or ACOX1 or ACSF2 or SLC27A4 or ACAA2 or ACSF3 or ACOT4 or ACOT1 or AMACR

19. MAR06459
   5-nitro-gamma-tocopherol <-> gamma-tocopheroxyl-radical + nitrite  (cytosol)
   Evidence: PMID 11890747, 9789014

20. MAR06456
   gamma-tocopheroxyl-radical + H+ <-> gamma-tocopherol  (cytosol)
   Evidence: PMID 9789014

21. MAR06460
   5-nitro-gamma-tocopherol + H2O <-> gamma-tocopherol + H+ + peroxynitrite  (cytosol)
   Evidence: PMID 11890747

22. MAR06464, EC 1.14.13.30
   gamma-tocopherol + H+ + NADPH + O2 -> 13-hydroxy-gamma-tocopherol + H2O + NADP+  (cytosol)
   Genes: CYP4F11 or CYP4F22 or CYP4F2 or CYP4F8 or CYP4F3
   Evidence: PMID 11997390

23. MAR06466, EC 1.14.13.30
   13-hydroxy-gamma-tocopherol + H+ + 2 NADPH + 2 O2 -> 13-carboxy-gamma-tocopherol + 3 H2O + 2 NADP+  (cytosol)
   Genes: CYP4F11 or CYP4F22 or CYP4F2 or CYP4F8 or CYP4F3
   Evidence: PMID 11997390

24. RE3636C, EC 1.3.3.6
   gamma-tocopheroxyl-radical + H2O -> 8alpha-hydroxy-gamma-tocopherone + H+  (cytosol)
   Evidence: PMID 10385606, 11722951, 9789014 Closed in the default model.

25. MAR06457
   8alpha-hydroxy-gamma-tocopherone -> gamma-tocopheroxyl-radical + hydroxide  (cytosol)
   Evidence: PMID 10385606, 9789014, 11722951 Closed in the default model.

26. MAR06465, EC 1.14.13.30
   gamma-tocopherol + H+ + NADPH + O2 -> 13-hydroxy-gamma-tocopherol + H2O + NADP+  (endoplasmic reticulum)
   Genes: CYP4F11 or CYP4F22 or CYP4F2 or CYP4F8 or CYP4F3
   Evidence: PMID 11997390 Closed in the default model.

27. MAR06467, EC 1.14.13.30
   13-hydroxy-gamma-tocopherol + H+ + 2 NADPH + 2 O2 -> 13-carboxy-gamma-tocopherol + 3 H2O + 2 NADP+  (endoplasmic reticulum)
   Genes: CYP4F11 or CYP4F22 or CYP4F2 or CYP4F8 or CYP4F3
   Evidence: PMID 11997390 Closed in the default model.

28. MAR06470
   13-carboxy-gamma-tocopherol + ATP + CoA + 2 H2O + NAD+ + O2 -> 11-carboxy-gamma-chromanol + AMP + 2 H+ + H2O2 + NADH + PPi + propanoyl-CoA  (mitochondria)

29. MAR06471, EC 1.1.1.35, 1.3.3.6, 2.3.1.154, 2.3.1.16, 3.1.2.2, 4.2.1.17, 5.1.99.4, 6.2.1.-
   11-carboxy-gamma-chromanol + ATP + CoA + 2 H2O + NAD+ + O2 -> 9-carboxy-gamma-chromanol + acetyl-CoA + AMP + 2 H+ + H2O2 + NADH + PPi  (mitochondria)
   Genes: ACAA1 or HSD17B10 or HADHA or ACOX3 or ACOT7 or ACOT8 or ACOT2 or ECHS1 or SLC27A1 or HSD17B4 or BAAT or HADHB or HADH or SLC27A2 or SLC27A3 or AASDH or ACOX1 or ACSF2 or SLC27A4 or ACAA2 or ACSF3 or ACOT4 or ACOT1 or AMACR

30. MAR06472, EC 1.1.1.35, 1.3.3.6, 2.3.1.154, 2.3.1.16, 3.1.2.2, 4.2.1.17, 5.1.99.4, 6.2.1.-
   9-carboxy-gamma-chromanol + ATP + CoA + 2 H2O + NAD+ + O2 -> 7-carboxy-gamma-chromanol + AMP + 2 H+ + H2O2 + NADH + PPi + propanoyl-CoA  (mitochondria)
   Genes: ACAA1 or HSD17B10 or HADHA or ACOX3 or ACOT7 or ACOT8 or ACOT2 or ECHS1 or SLC27A1 or HSD17B4 or BAAT or HADHB or HADH or SLC27A2 or SLC27A3 or AASDH or ACOX1 or ACSF2 or SLC27A4 or ACAA2 or ACSF3 or ACOT4 or ACOT1 or AMACR

31. MAR06473, EC 1.1.1.35, 1.3.3.6, 2.3.1.154, 2.3.1.16, 3.1.2.2, 4.2.1.17, 5.1.99.4, 6.2.1.-
   7-carboxy-gamma-chromanol + ATP + CoA + 2 H2O + NAD+ + O2 -> 5-carboxy-gamma-chromanol + acetyl-CoA + AMP + 2 H+ + H2O2 + NADH + PPi  (mitochondria)
   Genes: ACAA1 or HSD17B10 or HADHA or ACOX3 or ACOT7 or ACOT8 or ACOT2 or ECHS1 or SLC27A1 or HSD17B4 or BAAT or HADHB or HADH or SLC27A2 or SLC27A3 or AASDH or ACOX1 or ACSF2 or SLC27A4 or ACAA2 or ACSF3 or ACOT4 or ACOT1 or AMACR

32. MAR06476, EC 1.14.13.30
   alpha-tocopherol + H+ + NADPH + O2 -> 13-hydroxy-alpha-tocopherol + H2O + NADP+  (cytosol)
   Genes: CYP4F11 or CYP4F22 or CYP4F2 or CYP4F8 or CYP4F3
   Evidence: PMID 11997390

33. MAR06478, EC 1.14.13.30
   13-hydroxy-alpha-tocopherol + H+ + 2 NADPH + 2 O2 -> 13-carboxy-alpha-tocopherol + 3 H2O + 2 NADP+  (cytosol)
   Genes: CYP4F11 or CYP4F22 or CYP4F2 or CYP4F8 or CYP4F3
   Evidence: PMID 11997390

34. MAR06500
   alpha-tocopheryl hydroquinone [cytosol] + ubiquinone [mitochondria] -> alpha-tocopheryl quinone [cytosol] + ubiquinol [mitochondria]
   Evidence: PMID 9223282, 9223282 Closed in the default model.

35. MAR06477, EC 1.14.13.30
   alpha-tocopherol + H+ + NADPH + O2 -> 13-hydroxy-alpha-tocopherol + H2O + NADP+  (endoplasmic reticulum)
   Genes: CYP4F11 or CYP4F22 or CYP4F2 or CYP4F8 or CYP4F3
   Evidence: PMID 11997390 Closed in the default model.

36. MAR06479, EC 1.14.13.30
   13-hydroxy-alpha-tocopherol + H+ + 2 NADPH + 2 O2 -> 13-carboxy-alpha-tocopherol + 3 H2O + 2 NADP+  (endoplasmic reticulum)
   Genes: CYP4F11 or CYP4F22 or CYP4F2 or CYP4F8 or CYP4F3
   Evidence: PMID 11997390 Closed in the default model.

37. MAR06482
   13-carboxy-alpha-tocopherol + ATP + CoA + 2 H2O + NAD+ + O2 -> 11-carboxy-alpha-chromanol + AMP + 2 H+ + H2O2 + NADH + PPi + propanoyl-CoA  (mitochondria)

38. MAR06484, EC 1.1.1.35, 1.3.3.6, 2.3.1.154, 2.3.1.16, 3.1.2.2, 4.2.1.17, 5.1.99.4, 6.2.1.-
   11-carboxy-alpha-chromanol + ATP + CoA + 2 H2O + NAD+ + O2 -> 9-carboxy-alpha-chromanol + acetyl-CoA + AMP + 2 H+ + H2O2 + NADH + PPi  (mitochondria)
   Genes: ACAA1 or HSD17B10 or HADHA or ACOX3 or ACOT7 or ACOT8 or ACOT2 or ECHS1 or SLC27A1 or HSD17B4 or BAAT or HADHB or HADH or SLC27A2 or SLC27A3 or AASDH or ACOX1 or ACSF2 or SLC27A4 or ACAA2 or ACSF3 or ACOT4 or ACOT1 or AMACR

39. MAR06486, EC 1.1.1.35, 1.3.3.6, 2.3.1.154, 2.3.1.16, 3.1.2.2, 4.2.1.17, 5.1.99.4, 6.2.1.-
   9-carboxy-alpha-chromanol + ATP + CoA + 2 H2O + NAD+ + O2 -> 7-carboxy-alpha-chromanol + AMP + 2 H+ + H2O2 + NADH + PPi + propanoyl-CoA  (mitochondria)
   Genes: ACAA1 or HSD17B10 or HADHA or ACOX3 or ACOT7 or ACOT8 or ACOT2 or ECHS1 or SLC27A1 or HSD17B4 or BAAT or HADHB or HADH or SLC27A2 or SLC27A3 or AASDH or ACOX1 or ACSF2 or SLC27A4 or ACAA2 or ACSF3 or ACOT4 or ACOT1 or AMACR

40. MAR06488
   7-carboxy-alpha-chromanol + ATP + CoA + 2 H2O + NAD+ + O2 -> 5-carboxy-alpha-chromanol + acetyl-CoA + AMP + 2 H+ + H2O2 + NADH + PPi  (mitochondria)

41. RE2327C, EC 1.14.99.10
   alpha-tocopheryl hydroquinone + ubiquinone -> alpha-tocopheryl quinone + ubiquinol  (cytosol)
   Evidence: PMID 9223282 Closed in the default model.

42. MAR06490, EC 2.4.1.17
   gamma-carboxyethyl-hydroxychroman + UDP-glucuronate -> gamma-CEHC-glucuronide + UDP  (cytosol)
   Genes: UGT2B10 or UGT2A3 or UGT2B28 or UGT3A1 or UGT2B4 or UGT1A6 or UGT3A2 or UGT2B7 or UGT2A1 or UGT2B15 or UGT2B17 or UGT2B11 or UGT1A5 or UGT1A9 or UGT1A1 or UGT1A8 or UGT1A10 or UGT1A3 or UGT1A7 or UGT1A4
   Evidence: PMID 10191290 Closed in the default model.

43. MAR06492, EC 3.2.1.31
   gamma-CEHC-glucuronide + H2O <-> gamma-carboxyethyl-hydroxychroman + glucuronate + H+  (cytosol)
   Genes: KL or GUSB
   Evidence: PMID 10191290, 10191290

44. MAR06495, EC 2.4.1.17
   3-carboxy-alpha-chromanol + UDP-glucuronate -> alpha-CEHC-glucuronide + UDP  (cytosol)
   Genes: UGT2B10 or UGT2A3 or UGT2B28 or UGT3A1 or UGT2B4 or UGT1A6 or UGT3A2 or UGT2B7 or UGT2A1 or UGT2B15 or UGT2B17 or UGT2B11 or UGT1A5 or UGT1A9 or UGT1A1 or UGT1A8 or UGT1A10 or UGT1A3 or UGT1A7 or UGT1A4
   Evidence: PMID 10191290 Closed in the default model.

45. MAR06496, EC 3.2.1.31
   alpha-CEHC-glucuronide + H2O -> 3-carboxy-alpha-chromanol + glucuronate + H+  (cytosol)
   Genes: KL or GUSB
   Evidence: PMID 10191290, 11818531, 11087858, 10690708 Closed in the default model.